2-Oxocarboxylic acid metabolism in an organism or community that the file does not name
Subsystem of sboModelWorkspacePreProteins (franciscozorrilla/Chalmers-iGEM2018), a genome-scale metabolic model of an organism or community that the file does not name. It holds 54 reactions and 38 genes.

- H2O + oxaloacetate + propionyl-CoA → 2-methylcitrate + CoA + H+ in the mitochondrion. 2-methylcitrate synthase (EC 2.3.3.1), encoded by KQC40623.1 or KQC41353.1 or KQC45267.1. Reaction included by getModelFromHomology
- (2S)-2-isopropyl-3-oxosuccinate + H+ → 4-methyl-2-oxopentanoate + CO2 in the mitochondrion. 2-oxo-4-methyl-3-carboxypentanoate decarboxylation (EC 2.6.1.42), encoded by KQC42840.1 or KQC43370.1. Reaction included by getModelFromHomology
- 2-oxoglutarate + L-leucine ⇌ 4-methyl-2-oxopentanoate + L-glutamate in the mitochondrion. leucine transaminase (EC 2.6.1.42), encoded by KQC42840.1 or KQC43370.1. Reaction included by getModelFromHomology
- 2-acetamido-5-oxopentanoate + L-glutamate → 2-oxoglutarate + N(2)-acetyl-L-ornithine in the mitochondrion. acteylornithine transaminase (EC 2.6.1.11), encoded by KQC41265.1. Reaction included by getModelFromHomology
- 2-oxoglutarate + L-isoleucine ⇌ (S)-3-methyl-2-oxopentanoate + L-glutamate in the mitochondrion. isoleucine transaminase (EC 2.6.1.42), encoded by KQC42840.1 or KQC43370.1. Reaction included by getModelFromHomology
- L-glutamate + oxaloacetate → 2-oxoglutarate + L-aspartate in the mitochondrion. aspartate transaminase (EC 2.6.1.1), encoded by KQC42154.1 or KQC42727.1. Reaction included by getModelFromHomology
- 2-oxoglutarate + L-alanine ⇌ L-glutamate + pyruvate in the mitochondrion. L-alanine transaminase (EC 2.6.1.2), encoded by KQC42211.1 or KQC44857.1. Reaction included by getModelFromHomology
- acetyl-CoA + L-glutamate → CoA + H+ + N-acetyl-L-glutamate in the mitochondrion. N-acteylglutamate synthase (EC 2.3.1.1, 2.3.1.35), encoded by KQC41820.1 or KQC43034.1. Reaction included by getModelFromHomology
- ATP + N-acetyl-L-glutamate → ADP + N-acetyl-L-gamma-glutamyl phosphate in the mitochondrion. acetylglutamate kinase (EC 1.2.1.38, 2.7.2.8), encoded by KQC44383.1. Reaction included by getModelFromHomology
- H+ + N-acetyl-L-gamma-glutamyl phosphate + NADPH → 2-acetamido-5-oxopentanoate + NADP(+) + phosphate in the mitochondrion. N-acetyl-g-glutamyl-phosphate reductase (EC 1.2.1.38, 2.7.2.8), encoded by KQC44383.1. Reaction included by getModelFromHomology
- isocitrate + NADP(+) → 2-oxoglutarate + CO2 + NADPH in the mitochondrion. isocitrate dehydrogenase (EC 1.1.1.42), encoded by KQC41362.1 or KQC42281.1 or KQC45020.1. Reaction included by getModelFromHomology
- 2-oxoglutarate + erythro-4-hydroxy-L-glutamic acid → 4-hydroxy-2-oxoglutarate + L-glutamate in the mitochondrion. L-erythro-4-hydroxyglutamate:2-oxoglutarate aminotransferase (EC 2.6.1.1), encoded by KQC42154.1 or KQC42727.1. Reaction included by getModelFromHomology
- L-glutamate + N(2)-acetyl-L-ornithine → N-acetyl-L-glutamate + ornithine in the mitochondrion. ornithine transacetylase (EC 2.3.1.1, 2.3.1.35), encoded by KQC41820.1. Reaction included by getModelFromHomology
- 2-oxoglutarate + L-valine ⇌ 3-methyl-2-oxobutanoate + L-glutamate in the mitochondrion. valine transaminase, mitochondiral (EC 2.6.1.42), encoded by KQC42840.1 or KQC43370.1. Reaction included by getModelFromHomology
- 3-methyl-2-oxobutanoate + acetyl-CoA + H2O → 2-isopropylmalate + CoA + H+ in the mitochondrion. 2-isopropylmalate synthase (EC 2.3.3.13), encoded by KQC41047.1 or KQC41447.1. Reaction included by getModelFromHomology
- 2-oxoglutarate + acetyl-CoA + H2O → CoA + H+ + homocitrate in the mitochondrion. homocitrate synthase (EC 2.3.3.14), encoded by KQC45082.1 or KQC45128.1. Reaction included by getModelFromHomology
- homocitrate ⇌ but-1-ene-1,2,4-tricarboxylic acid + H2O in the mitochondrion. 2-methylcitrate dehydratase (EC 4.2.1.36), encoded by KQC44750.1. Reaction included by getModelFromHomology
- but-1-ene-1,2,4-tricarboxylic acid + H2O ⇌ homoisocitrate in the mitochondrion. homoacontinate hydratase (EC 4.2.1.36), encoded by KQC42388.1 or KQC43149.1 or KQC44750.1. Reaction included by getModelFromHomology
- homoisocitrate + NAD → 2-oxoadipic acid + CO2 + H+ + NADH in the mitochondrion. homoisocitrate dehydrogenase (EC 1.1.1.87), encoded by KQC41021.1 or KQC43295.1. Reaction included by getModelFromHomology
- 2-oxobutanoate + H+ + pyruvate → (S)-2-acetyl-2-hydroxybutanoate + CO2 in the mitochondrion. 2-aceto-2-hydroxybutanoate synthase (EC 2.2.1.6), encoded by KQC41862.1 or (KQC45275.1 and KQC41862.1). Reaction included by getModelFromHomology
- (S)-2-acetyl-2-hydroxybutanoate + H+ + NADPH → (2R,3R)-2,3-dihydroxy-3-methylpentanoate + NADP(+) in the mitochondrion. ketol-acid reductoisomerase (2-aceto-2-hydroxybutanoate) (EC 1.1.1.86), encoded by KQC42433.1. Reaction included by getModelFromHomology
- (2R,3R)-2,3-dihydroxy-3-methylpentanoate → (S)-3-methyl-2-oxopentanoate + H2O in the mitochondrion. dihydroxy-acid dehydratase (2,3-dihydroxy-3-methylpentanoate) (EC 4.2.1.9), encoded by KQC42958.1. Reaction included by getModelFromHomology
- H+ + 2 pyruvate → 2-acetyllactic acid + CO2 in the mitochondrion. acetolactate synthase (EC 2.2.1.6), encoded by KQC41862.1 or (KQC45275.1 and KQC41862.1). Reaction included by getModelFromHomology
- 2-acetyllactic acid + H+ + NADPH → (R)-2,3-dihydroxy-3-methylbutanoate + NADP(+) in the mitochondrion. acetohydroxy acid isomeroreductase (EC 1.1.1.86), encoded by KQC42433.1. Reaction included by getModelFromHomology
- (R)-2,3-dihydroxy-3-methylbutanoate → 3-methyl-2-oxobutanoate + H2O in the mitochondrion. dihydroxy-acid dehydratase (2,3-dihydroxy-3-methylbutanoate) (EC 4.2.1.9), encoded by KQC42958.1. Reaction included by getModelFromHomology
- (2R,3S)-3-isopropylmalate ⇌ 2-isopropylmaleic acid + H2O in the cytoplasm. 3-isopropylmalate dehydratase (EC 4.2.1.33), encoded by KQC43886.1. Reaction included by getModelFromHomology
- 2-isopropylmaleic acid + H2O ⇌ 2-isopropylmalate in the cytoplasm. 2-isopropylmalate hydratase (EC 4.2.1.33), encoded by KQC43886.1. Reaction included by getModelFromHomology
- (2R,3S)-3-isopropylmalate + NAD → (2S)-2-isopropyl-3-oxosuccinate + H+ + NADH in the cytoplasm. 3-isopropylmalate dehydrogenase (EC 1.1.1.85), encoded by KQC45281.1 or KQC45797.1. Reaction included by getModelFromHomology
- (2S)-2-isopropyl-3-oxosuccinate + H+ → 4-methyl-2-oxopentanoate + CO2 in the cytoplasm. 2-oxo-4-methyl-3-carboxypentanoate decarboxylation (EC 2.6.1.42), encoded by KQC42840.1 or KQC43370.1. Reaction included by getModelFromHomology
- 2-oxoglutarate + L-leucine ⇌ 4-methyl-2-oxopentanoate + L-glutamate in the cytoplasm. leucine transaminase (EC 2.6.1.42), encoded by KQC42840.1 or KQC43370.1. Reaction included by getModelFromHomology
- 2-oxoadipic acid + L-glutamate ⇌ 2-oxoglutarate + L-2-aminoadipate in the cytoplasm. 2-aminoadipate transaminase (EC 2.6.1.39, 2.6.1.57, 2.6.1.7), encoded by KQC43024.1 or KQC44052.1 or KQC44463.1. Reaction included by getModelFromHomology
- 2-oxoglutarate + L-aspartate ⇌ L-glutamate + oxaloacetate in the cytoplasm. aspartate transaminase (EC 2.6.1.1), encoded by KQC42154.1 or KQC42727.1. Reaction included by getModelFromHomology
- 2-oxoglutarate + L-isoleucine ⇌ (S)-3-methyl-2-oxopentanoate + L-glutamate in the cytoplasm. isoleucine transaminase (EC 2.6.1.42), encoded by KQC42840.1 or KQC43370.1. Reaction included by getModelFromHomology
- 2-oxoglutarate + L-phenylalanine ⇌ keto-phenylpyruvate + L-glutamate in the cytoplasm. phenylalanine transaminase (EC 2.6.1.39, 2.6.1.57), encoded by KQC44052.1. Reaction included by getModelFromHomology
- 3-(4-hydroxyphenyl)pyruvate + L-glutamate ⇌ 2-oxoglutarate + L-tyrosine in the cytoplasm. tyrosine transaminase (EC 2.6.1.39, 2.6.1.57), encoded by KQC44052.1. Reaction included by getModelFromHomology
- isocitrate + NADP(+) ⇌ 2-oxoglutarate + CO2 + NADPH in the cytoplasm. isocitrate dehydrogenase (NADP) (EC 1.1.1.42), encoded by KQC41362.1 or KQC42281.1 or KQC45020.1. Reaction included by getModelFromHomology
- 2-oxoglutarate + erythro-4-hydroxy-L-glutamic acid → 4-hydroxy-2-oxoglutarate + L-glutamate in the cytoplasm. L-erythro-4-hydroxyglutamate:2-oxoglutarate aminotransferase (EC 2.6.1.1), encoded by KQC42154.1 or KQC42727.1. Reaction included by getModelFromHomology
- 2-oxoglutarate + L-valine ⇌ 3-methyl-2-oxobutanoate + L-glutamate in the cytoplasm. valine transaminase (EC 2.6.1.42), encoded by KQC42840.1 or KQC43370.1. Reaction included by getModelFromHomology
- 3-methyl-2-oxobutanoate + acetyl-CoA + H2O → 2-isopropylmalate + CoA + H+ in the cytoplasm. 2-isopropylmalate synthase (EC 2.3.3.13), encoded by KQC41047.1 or KQC41447.1. Reaction included by getModelFromHomology
- 2-oxoglutarate + L-tryptophan → indole-3-pyruvate + L-glutamate in the cytoplasm. tryptophan transaminase (EC 2.6.1.39, 2.6.1.57), encoded by KQC44052.1. Reaction included by getModelFromHomology
- ATP + L-aspartate → 4-phospho-L-aspartate + ADP in the cytoplasm. aspartate kinase (EC 2.7.2.4), encoded by KQC44364.1. Reaction included by getModelFromHomology
- 4-phospho-L-aspartate + H+ + NADPH → L-aspartate 4-semialdehyde + NADP(+) + phosphate in the cytoplasm. aspartate-semialdehyde dehydrogenase (EC 1.2.1.11), encoded by KQC44820.1. Reaction included by getModelFromHomology
- acetyl-CoA + H2O + oxaloacetate → citrate + CoA + H+ in the mitochondrion. citrate synthase (EC 2.3.3.1), encoded by KQC40623.1 or KQC41353.1 or KQC45267.1. Reaction included by getModelFromHomology
- citrate ⇌ cis-aconitate + H2O in the mitochondrion. citrate to cis-aconitate(3-) (EC 4.2.1.3), encoded by KQC42388.1 or KQC43149.1. Reaction included by getModelFromHomology
- cis-aconitate + H2O ⇌ isocitrate in the mitochondrion. cis-aconitate(3-) to isocitrate (EC 4.2.1.3), encoded by KQC42388.1 or KQC43149.1. Reaction included by getModelFromHomology
- isocitrate + NAD → 2-oxoglutarate + CO2 + NADH in the mitochondrion. isocitrate dehydrogenase (NAD+) (EC 1.1.1.41), encoded by KQC41021.1 or (KQC41387.1 and KQC41021.1) or KQC41387.1 or KQC43295.1. Reaction included by getModelFromHomology
- citrate ⇌ cis-aconitate + H2O in the cytoplasm. citrate to cis-aconitate(3-), cytoplasmic (EC 4.2.1.3), encoded by KQC42388.1 or KQC43149.1. Reaction included by getModelFromHomology
- cis-aconitate + H2O ⇌ isocitrate in the cytoplasm. cis-aconitate(3-) to isocitrate (EC 4.2.1.3), encoded by KQC42388.1 or KQC43149.1. Reaction included by getModelFromHomology
- 2-oxoglutarate + acetyl-CoA + H2O → CoA + H+ + homocitrate in the nucleus. homocitrate synthase (EC 2.3.3.14), encoded by KQC45082.1 or KQC45128.1. Reaction included by getModelFromHomology
- isocitrate + NADP(+) → 2-oxoglutarate + CO2 + NADPH in the peroxisome. isocitrate dehydrogenase (NADP+), peroxisomal (EC 1.1.1.42), encoded by KQC41362.1 or KQC42281.1 or KQC45020.1. Reaction included by getModelFromHomology
- 2-oxoglutarate + L-aspartate ⇌ L-glutamate + oxaloacetate in the peroxisome. aspartate transaminase (EC 2.6.1.1), encoded by KQC42154.1 or KQC42727.1. Reaction included by getModelFromHomology
- 3-(4-hydroxyphenyl)pyruvate + L-glutamate → 2-oxoglutarate + L-tyrosine in the peroxisome. tyrosine transaminase (EC 2.6.1.1), encoded by KQC42154.1 or KQC42727.1. Reaction included by getModelFromHomology
- 2-oxoglutarate + erythro-4-hydroxy-L-glutamic acid → 4-hydroxy-2-oxoglutarate + L-glutamate in the peroxisome. L-erythro-4-hydroxyglutamate:2-oxoglutarate aminotransferase (EC 2.6.1.1), encoded by KQC42154.1 or KQC42727.1. Reaction included by getModelFromHomology
- acetyl-CoA + H2O + oxaloacetate → citrate + CoA + H+ in the peroxisome. citrate synthase, peroxisomal (EC 2.3.3.16), encoded by KQC40623.1 or KQC41353.1 or KQC45267.1. Reaction included by getModelFromHomology